One subsystem of PlantCoreMetabolism v1.3.0 (cropsinsilico/tissue-specific-FBA-models), a genome-scale metabolic model of Zea mays: 5 reactions and 6 genes.

reaction | equation | compartment | EC | gene rule | PMID
ALCOHOL-DEHYDROG-RXN:NIL | Ethanol + NAD ⇌ Acetaldehyde + H+ + NADH | cytoplasm | 1.1.1.1 | - | -
RXN66-3:NIL | Acetaldehyde + H2O + NAD → 2 H+ + NADH + Acetate | cytoplasm | 1.2.1.3 | - | -
RXN66-3:NIL | Acetaldehyde + NAD + H2O → NADH + Acetate + 2 H+ | mitochondrion | 1.2.1.3 | - | -
ACETATE--COA-LIGASE-RXN:acetate--CoA ligase | 0.1 aATP + 0.9 ATP + CO-A + Acetate → 0.55 H+ + 0.55 PPi + AMP + 0.45 bPPI + ACETYL-COA | plastid | 6.2.1.1 | Zm00001d020343 or Zm00001d047663 or Zm00001d034519 or Zm00001d000133 or Zm00001d016659 or Zm00001d028868 | -
ACETATE--COA-LIGASE-RXN:acetate--CoA ligase | 0.65 ATP + Acetate + 0.35 aATP + CO-A → 0.65 PPi + AMP + 0.35 aPPI + ACETYL-COA | peroxisome | 6.2.1.1 | Zm00001d020343 or Zm00001d047663 or Zm00001d034519 or Zm00001d000133 or Zm00001d016659 or Zm00001d028868 | -

Subsystem: oxidativeethanoldegradationI